anandamide lipoxygenation in an organism or community that the file does not name
Subsystem of Mergem of draft translated to metanetx (mergem v1.1.0) (natJimenez/eukaryo_methods), a genome-scale metabolic model of an organism or community that the file does not name. It holds 3 reactions and 6 genes.
The model file names no subsystems; reactions are grouped by the subsystem or pathway that their identifiers have in BiGG, VMH, KEGG or MetaCyc, so a group may be only a fragment of its pathway.

1. anandamide 5-lipoxygenase (MNXR164918)
   anandamide + oxygen → (5S)-5-hydroperoxyanandamide  (cytosol)
   Genes: gp_EGV__NINE____THREE____EIGHT____ZERO____ONE______FOUR____SIX______ONE__

2. anandamide (12S)-lipoxygenase (MNXR164919)
   anandamide + oxygen → (12S)-hydroperoxyandamide  (cytosol)
   Genes: gp_EGV__NINE____THREE____NINE____TWO____FIVE______FOUR____SIX______ONE__ or gp_EGV__NINE____THREE____NINE____TWO____FOUR______FOUR____SIX______ONE__

3. anandamide (15S)-lipoxygenase (MNXR164922)
   anandamide + oxygen → (15S)-hydroperoxyanandamide  (cytosol)
   Genes: gp_EGV__NINE____THREE____EIGHT____SEVEN____THREE______FOUR____SIX______ONE__ or gp_EGV__NINE____NINE____FIVE____FIVE____FOUR______FOUR____SIX______ONE__ or gp_EGV__NINE____THREE____NINE____TWO____FIVE______FOUR____SIX______ONE__ or gp_EGV__NINE____THREE____NINE____TWO____FOUR______FOUR____SIX______ONE__ or gp_EGV__NINE____THREE____EIGHT____SEVEN____TWO______FOUR____SIX______ONE__